One subsystem of TRUNC_100 (petemeng/metagenomics-best-practices), a genome-scale metabolic model of an organism or community that the file does not name: 11 reactions and 5 genes.

1. (S)-malate:NAD+ oxidoreductase, EC 1.1.1.37
   NAD + L-Malate ⇌ H+ + NADH + Oxaloacetate  (cytosol)
   Genes: TRUNC_100__k141_49171_18
   KEGG R00342; MetaNetX MNXR101439

2. (S)-malate hydro-lyase (fumarate-forming), EC 4.2.1.2
   L-Malate ⇌ H2O + Fumarate  (cytosol)
   Genes: TRUNC_100__k141_22112_12
   KEGG R01082; MetaNetX MNXR99705

3. fumarate reductase, EC 1.3.5.1
   Fumarate + Menaquinol 8 → Succinate + Menaquinone 8  (cytosol)
   Genes: TRUNC_100__k141_16170_11 or TRUNC_100__k141_29874_34

4. fumarate reductase complex (i.e. FRD, involved in anaerobic respiration, repressed in aerobic respiration), EC 1.3.5.1
   Succinate + Ubiquinone-8 → Fumarate + Ubiquinol-8  (cytosol)
   Genes: TRUNC_100__k141_16170_11 or TRUNC_100__k141_29874_34

5. fumarate reductase, EC 1.3.5.1
   Fumarate + 2-Demethylmenaquinol 8 → Succinate + 2-Demethylmenaquinone 8  (cytosol)
   Genes: TRUNC_100__k141_16170_11 or TRUNC_100__k141_29874_34

6. Succinic dehydrogenase, EC 1.3.5.1
   Succinate + Ubiquinone-6 → Fumarate + Ubiquinol-6  (cytosol)
   Genes: TRUNC_100__k141_16170_11 or TRUNC_100__k141_29874_34

7. fumarate reductase, EC 1.3.5.1
   Fumarate + Menaquinol6 → Succinate + Menaquinone6  (cytosol)
   Genes: TRUNC_100__k141_16170_11 or TRUNC_100__k141_29874_34

8. succinate dehydrogenase (menaquinol 7:0 proton), EC 1.3.5.1
   Fumarate [cytosol] + mql7 [extracellular space] ⇌ Succinate [cytosol] + Menaquinone 7 [extracellular space]
   Genes: TRUNC_100__k141_16170_11 or TRUNC_100__k141_29874_34

9. succinate dehydrogenase (methylmenaquinol 7: 0proton), EC 1.3.5.1
   Fumarate [cytosol] + methymenaquinol 7 [extracellular space] → Succinate [cytosol] + methylmenaquinone 7 [extracellular space]
   Genes: TRUNC_100__k141_16170_11 or TRUNC_100__k141_29874_34

10. 3-(3,5-Diiodo-4-hydroxyphenyl)lactate:NAD+ oxidoreductase, EC 1.1.1.37
   NAD + 3-(3,5-Diiodo-4-hydroxyphenyl)lactate ⇌ H+ + NADH + 3,5-Diiodo-4-hydroxyphenylpyruvate  (cytosol)
   Genes: TRUNC_100__k141_49171_18
   KEGG R03431; MetaNetX MNXR108165

11. methylmalonyl-CoA carboxy-lyase, EC 4.1.1.9
   H+ + L-methylmalonyl-CoA → CO2 + Propionyl-CoA  (cytosol)
   Genes: TRUNC_100__k141_45374_20

Genes: TRUNC_100__k141_49171_18, TRUNC_100__k141_22112_12, TRUNC_100__k141_16170_11, TRUNC_100__k141_29874_34, TRUNC_100__k141_45374_20

Subsystem: PWY-8086-GS